Cell Envelope Biosynthesis in Escherichia coli (genome 562.28698)
Subsystem of BiGGr 562_28698, a genome-scale metabolic model of Escherichia coli (genome 562.28698). It holds 138 reactions and 54 genes.
The model file names no subsystems; reactions are grouped by the subsystem or pathway that their identifiers have in BiGG, VMH, KEGG or MetaCyc, so a group may be only a fragment of its pathway.

1. phosphoglucosamine mutase, EC 5.4.2.10
   alpha-D-glucosamine 1-phosphate(1-) <-> alpha-D-glucosamine 6-phosphate(1-)  (cytosol)
   Genes: NGEAGJBI_00466

2. glutamate racemase, EC 5.1.1.3
   D-glutamate(1-) <-> L-glutamate(1-)  (cytosol)
   Genes: NGEAGJBI_00803

3. DTDP-4-amino-4,6-dideoxy-D-glucose transaminase
   dTDP-4-dehydro-6-deoxy-alpha-D-glucose(2-) + L-glutamate(1-) -> DTDP-4-amino-4,6-dideoxy-D-galactose + 2-oxoglutarate(2-)  (cytosol)
   Genes: NGEAGJBI_00988

4. DTDP-4-amino-4,6-dideoxy-D-glucose acetyltransferase
   DTDP-4-amino-4,6-dideoxy-D-galactose + acetyl-CoA(4-) -> DTDP-4-acetamido-4,6-dideoxy-D-galactose + coenzyme A(4-) + hydron  (cytosol)
   Genes: NGEAGJBI_00989

5. DTDP-N-4-acetamido-4,6-dideoxy-D-galactose transferase
   DTDP-4-acetamido-4,6-dideoxy-D-galactose + beta-D-ManNAcA-(1->4)-alpha-D-GlcNAc-1-diphospho-ditrans,polycis-undecaprenol(3-) -> dTDP(3-) + hydron + alpha-D-FucNAc4-(1->4)-beta-D-ManNAcA-(1->4)-D-GlcNAc-undecaprenyl diphosphate(3-)  (cytosol)
   Genes: NGEAGJBI_00986

6. UDP-N-acetylglucosamine diphosphorylase, EC 2.7.7.23
   N-acetyl-alpha-D-glucosamine 1-phosphate(2-) + hydron + UTP(4-) -> diphosphate(3-) + UDP-N-acetyl-alpha-D-glucosamine(2-)  (cytosol)
   Genes: NGEAGJBI_01050

7. UDP-N-acetylglucosamine 1-carboxyvinyltransferase
   phosphonatoenolpyruvate + UDP-N-acetyl-alpha-D-glucosamine(2-) -> hydrogenphosphate + UDP-N-acetyl-3-O-(1-carboxylatovinyl)-alpha-D-glucosamine(3-)  (cytosol)
   Genes: NGEAGJBI_00480

8. UDP-N-acetylenolpyruvoylglucosamine reductase, EC 1.3.1.98
   hydron + NADPH(4-) + UDP-N-acetyl-3-O-(1-carboxylatovinyl)-alpha-D-glucosamine(3-) -> NADP(3-) + UDP-N-acetyl-alpha-D-muramate(3-)  (cytosol)
   Genes: NGEAGJBI_00798

9. 3-oxoacyl-[acyl-carrier-protein] reductase (n-C12:0)
   3-Oxododecanoyl-[acyl-carrier protein] + hydron + NADPH(4-) <-> (R)-3-Hydroxydodecanoyl-[acyl-carrier protein] + NADP(3-)  (cytosol)
   Genes: NGEAGJBI_03144

10. 3-hydroxyacyl-[acyl-carrier-protein] dehydratase (n-C12:0)
   (R)-3-Hydroxydodecanoyl-[acyl-carrier protein] -> Trans-Dodec-2-enoyl-[acyl-carrier protein] + water  (cytosol)
   Genes: NGEAGJBI_02074 or NGEAGJBI_02941

11. Enoyl-[acyl-carrier-protein] reductase (NADPH) (n-C12:0)
   Trans-Dodec-2-enoyl-[acyl-carrier protein] + hydron + NADPH(4-) -> Dodecanoyl-ACP (n-C12:0ACP) + NADP(3-)  (cytosol)
   Genes: NGEAGJBI_03488

12. 3-oxoacyl-[acyl-carrier-protein] synthase (n-C14:0)
   Dodecanoyl-ACP (n-C12:0ACP) + Malonyl-[acyl-carrier protein] + hydron -> 3-Oxotetradecanoyl-[acyl-carrier protein] + Acyl carrier protein + carbon dioxide  (cytosol)
   Genes: NGEAGJBI_04811 or NGEAGJBI_03146

13. 3-oxoacyl-[acyl-carrier-protein] reductase (n-C14:0)
   3-Oxotetradecanoyl-[acyl-carrier protein] + hydron + NADPH(4-) <-> (R)-3-Hydroxytetradecanoyl-[acyl-carrier protein] + NADP(3-)  (cytosol)
   Genes: NGEAGJBI_03144

14. 3-hydroxyacyl-[acyl-carrier-protein] dehydratase (n-C14:0)
   (R)-3-Hydroxytetradecanoyl-[acyl-carrier protein] -> Trans-Tetradec-2-enoyl-[acyl-carrier protein] + water  (cytosol)
   Genes: NGEAGJBI_02941 or NGEAGJBI_02074

15. Enoyl-[acyl-carrier-protein] reductase (NADH) (n-C14:0)
   Trans-Tetradec-2-enoyl-[acyl-carrier protein] + hydron + NADH(2-) -> Myristoyl-ACP (n-C14:0ACP) + NAD(1-)  (cytosol)
   Genes: NGEAGJBI_03488

16. 3-oxoacyl-[acyl-carrier-protein] synthase (n-C16:0)
   Malonyl-[acyl-carrier protein] + Myristoyl-ACP (n-C14:0ACP) + hydron -> 3-Oxohexadecanoyl-[acyl-carrier protein] + Acyl carrier protein + carbon dioxide  (cytosol)
   Genes: NGEAGJBI_04811 or NGEAGJBI_03146

17. 3-oxoacyl-[acyl-carrier-protein] reductase (n-C16:0)
   3-Oxohexadecanoyl-[acyl-carrier protein] + hydron + NADPH(4-) <-> R-3-hydroxypalmitoyl-[acyl-carrier protein] + NADP(3-)  (cytosol)
   Genes: NGEAGJBI_03144

18. 3-hydroxyacyl-[acyl-carrier-protein] dehydratase (n-C16:0)
   R-3-hydroxypalmitoyl-[acyl-carrier protein] -> Trans-Hexadec-2-enoyl-[acyl-carrier protein] + water  (cytosol)
   Genes: NGEAGJBI_02941 or NGEAGJBI_02074

19. Enoyl-[acyl-carrier-protein] reductase (NADPH) (n-C16:0)
   Trans-Hexadec-2-enoyl-[acyl-carrier protein] + hydron + NADPH(4-) -> Palmitoyl-ACP (n-C16:0ACP) + NADP(3-)  (cytosol)
   Genes: NGEAGJBI_03488

20. 3-oxoacyl-[acyl-carrier-protein] synthase (n-C18:0)
   Malonyl-[acyl-carrier protein] + Palmitoyl-ACP (n-C16:0ACP) + hydron -> 3-Oxooctadecanoyl-[acyl-carrier protein] + Acyl carrier protein + carbon dioxide  (cytosol)
   Genes: NGEAGJBI_03146 or NGEAGJBI_04811

21. 3-oxoacyl-[acyl-carrier-protein] reductase (n-C18:0)
   3-Oxooctadecanoyl-[acyl-carrier protein] + hydron + NADPH(4-) <-> (R)-3-Hydroxyoctadecanoyl-[acyl-carrier protein] + NADP(3-)  (cytosol)
   Genes: NGEAGJBI_03144

22. 3-hydroxyacyl-[acyl-carrier-protein] dehydratase (n-C18:0)
   (R)-3-Hydroxyoctadecanoyl-[acyl-carrier protein] -> Trans-octadec-2-enoyl-[acyl-carrier protein] + water  (cytosol)
   Genes: NGEAGJBI_02941 or NGEAGJBI_02074

23. Enoyl-[acyl-carrier-protein] reductase (NADH) (n-C18:0)
   Trans-octadec-2-enoyl-[acyl-carrier protein] + hydron + NADH(2-) -> Octadecanoyl-ACP (n-C18:0ACP) + NAD(1-)  (cytosol)
   Genes: NGEAGJBI_03488

24. UDPglucose 6-dehydrogenase, EC 1.1.1.22
   water + 2 NAD(1-) + UDP-alpha-D-glucose(2-) -> 3 hydron + 2 NADH(2-) + UDP-alpha-D-glucuronate(3-)  (cytosol)
   Genes: NGEAGJBI_04487

25. GDP-4-oxo-L-fucose reductase, EC 1.1.1.271
   GDP-4-dehydro-6-deoxy-alpha-D-mannose(2-) + hydron + NADPH(4-) -> GDP-beta-L-fucose(2-) + NADP(3-)  (cytosol)
   Genes: NGEAGJBI_04516

26. 3-oxoacyl-[acyl-carrier-protein] reductase (n-C6:0)
   3-Oxohexanoyl-[acyl-carrier protein] + hydron + NADPH(4-) <-> (R)-3-Hydroxyhexanoyl-[acyl-carrier protein] + NADP(3-)  (cytosol)
   Genes: NGEAGJBI_03144

27. 3-hydroxyacyl-[acyl-carrier-protein] dehydratase (n-C6:0)
   (R)-3-Hydroxyhexanoyl-[acyl-carrier protein] -> Trans-Hex-2-enoyl-[acyl-carrier protein] + water  (cytosol)
   Genes: NGEAGJBI_02941 or NGEAGJBI_02074

28. Enoyl-[acyl-carrier-protein] reductase (NADPH) (n-C6:0)
   Trans-Hex-2-enoyl-[acyl-carrier protein] + hydron + NADPH(4-) -> Hexanoyl-ACP (n-C6:0ACP) + NADP(3-)  (cytosol)
   Genes: NGEAGJBI_03488

29. 3-oxoacyl-[acyl-carrier-protein] synthase (n-C8:0)
   Hexanoyl-ACP (n-C6:0ACP) + Malonyl-[acyl-carrier protein] + hydron -> 3-Oxooctanoyl-[acyl-carrier protein] + Acyl carrier protein + carbon dioxide  (cytosol)
   Genes: NGEAGJBI_04811 or NGEAGJBI_03146

30. 3-oxoacyl-[acyl-carrier-protein] reductase (n-C8:0)
   3-Oxooctanoyl-[acyl-carrier protein] + hydron + NADPH(4-) <-> (R)-3-Hydroxyoctanoyl-[acyl-carrier protein] + NADP(3-)  (cytosol)
   Genes: NGEAGJBI_03144

31. 3-hydroxyacyl-[acyl-carrier-protein] dehydratase (n-C8:0)
   (R)-3-Hydroxyoctanoyl-[acyl-carrier protein] -> Trans-Oct-2-enoyl-[acyl-carrier protein] + water  (cytosol)
   Genes: NGEAGJBI_02941 or NGEAGJBI_02074

32. Enoyl-[acyl-carrier-protein] reductase (NADPH) (n-C8:0)
   Trans-Oct-2-enoyl-[acyl-carrier protein] + hydron + NADPH(4-) -> Octanoyl-ACP (n-C8:0ACP) + NADP(3-)  (cytosol)
   Genes: NGEAGJBI_03488

33. 3-oxoacyl-[acyl-carrier-protein] synthase (n-C10:0)
   Malonyl-[acyl-carrier protein] + Octanoyl-ACP (n-C8:0ACP) + hydron -> 3-Oxodecanoyl-[acyl-carrier protein] + Acyl carrier protein + carbon dioxide  (cytosol)
   Genes: NGEAGJBI_04811 or NGEAGJBI_03146

34. 3-oxoacyl-[acyl-carrier-protein] reductase (n-C10:0)
   3-Oxodecanoyl-[acyl-carrier protein] + hydron + NADPH(4-) <-> (R)-3-Hydroxydecanoyl-[acyl-carrier protein] + NADP(3-)  (cytosol)
   Genes: NGEAGJBI_03144

35. 3-hydroxyacyl-[acyl-carrier-protein] dehydratase (n-C10:0)
   (R)-3-Hydroxydecanoyl-[acyl-carrier protein] -> Trans-Dec-2-enoyl-[acyl-carrier protein] + water  (cytosol)
   Genes: NGEAGJBI_02941 or NGEAGJBI_02074

36. Trans-2-decenoyl-ACP isomerase
   Trans-Dec-2-enoyl-[acyl-carrier protein] <-> Cis-dec-3-enoyl-[acyl-carrier protein] (n-C10:1)  (cytosol)
   Genes: NGEAGJBI_02941

37. 3-oxoacyl-[acyl-carrier-protein] synthase (n-C12:1)
   Cis-dec-3-enoyl-[acyl-carrier protein] (n-C10:1) + Malonyl-[acyl-carrier protein] + hydron -> 3-oxo-cis-dodec-5-enoyl-[acyl-carrier protein] + Acyl carrier protein + carbon dioxide  (cytosol)
   Genes: NGEAGJBI_04811

38. 3-oxoacyl-[acyl-carrier-protein] reductase (n-C12:1)
   3-oxo-cis-dodec-5-enoyl-[acyl-carrier protein] + hydron + NADPH(4-) -> (R)-3-hydroxy-cis-dodec-5-enoyl-[acyl-carrier protein] + NADP(3-)  (cytosol)
   Genes: NGEAGJBI_03144

39. 3-hydroxyacyl-[acyl-carrier-protein] dehydratase (n-C12:1)
   (R)-3-hydroxy-cis-dodec-5-enoyl-[acyl-carrier protein] -> Trans-3-cis-5-dodecenoyl-[acyl-carrier protein] + water  (cytosol)
   Genes: NGEAGJBI_02941 or NGEAGJBI_02074

40. Enoyl-[acyl-carrier-protein] reductase (NADPH) (n-C12:1)
   Trans-3-cis-5-dodecenoyl-[acyl-carrier protein] + hydron + NADPH(4-) -> Cis-dodec-5-enoyl-[acyl-carrier protein] (n-C12:1) + NADP(3-)  (cytosol)
   Genes: NGEAGJBI_03488

41. 3-oxoacyl-[acyl-carrier-protein] synthase (n-C14:1)
   Cis-dodec-5-enoyl-[acyl-carrier protein] (n-C12:1) + Malonyl-[acyl-carrier protein] + hydron -> 3-oxo-cis-myristol-7-eoyl-[acyl-carrier protein] + Acyl carrier protein + carbon dioxide  (cytosol)
   Genes: NGEAGJBI_04811

42. 3-oxoacyl-[acyl-carrier-protein] reductase (n-C14:1)
   3-oxo-cis-myristol-7-eoyl-[acyl-carrier protein] + hydron + NADPH(4-) -> (R)-3-hydroxy-cis-myristol-7-eoyl-[acyl-carrier protein] + NADP(3-)  (cytosol)
   Genes: NGEAGJBI_03144

43. 3-hydroxyacyl-[acyl-carrier-protein] dehydratase (n-C14:1)
   (R)-3-hydroxy-cis-myristol-7-eoyl-[acyl-carrier protein] -> Trans-3-cis-7-myristoleoyl-[acyl-carrier protein] + water  (cytosol)
   Genes: NGEAGJBI_02941 or NGEAGJBI_02074

44. Enoyl-[acyl-carrier-protein] reductase (NADPH) (n-C14:1)
   Trans-3-cis-7-myristoleoyl-[acyl-carrier protein] + hydron + NADPH(4-) -> Cis-tetradec-7-enoyl-[acyl-carrier protein] (n-C14:1) + NADP(3-)  (cytosol)
   Genes: NGEAGJBI_03488

45. 3-oxoacyl-[acyl-carrier-protein] synthase (n-C16:1)
   Malonyl-[acyl-carrier protein] + Cis-tetradec-7-enoyl-[acyl-carrier protein] (n-C14:1) + hydron -> 3-oxo-cis-palm-9-eoyl-[acyl-carrier protein] + Acyl carrier protein + carbon dioxide  (cytosol)
   Genes: NGEAGJBI_04811

46. 3-oxoacyl-[acyl-carrier-protein] reductase (n-C16:1)
   3-oxo-cis-palm-9-eoyl-[acyl-carrier protein] + hydron + NADPH(4-) -> (R)-3-hydroxy-cis-palm-9-eoyl-[acyl-carrier protein] + NADP(3-)  (cytosol)
   Genes: NGEAGJBI_03144

47. 3-hydroxyacyl-[acyl-carrier-protein] dehydratase (n-C16:1)
   (R)-3-hydroxy-cis-palm-9-eoyl-[acyl-carrier protein] -> Trans-3-cis-9-palmitoleoyl-[acyl-carrier protein] + water  (cytosol)
   Genes: NGEAGJBI_02941 or NGEAGJBI_02074

48. Enoyl-[acyl-carrier-protein] reductase (NADH) (n-C16:1)
   Trans-3-cis-9-palmitoleoyl-[acyl-carrier protein] + hydron + NADH(2-) -> Cis-hexadec-9-enoyl-[acyl-carrier protein] (n-C16:1) + NAD(1-)  (cytosol)
   Genes: NGEAGJBI_03488

49. 3-oxoacyl-[acyl-carrier-protein] synthase (n-C18:1)
   Cis-hexadec-9-enoyl-[acyl-carrier protein] (n-C16:1) + Malonyl-[acyl-carrier protein] + hydron -> 3-oxo-cis-vacc-11-enoyl-[acyl-carrier protein] + Acyl carrier protein + carbon dioxide  (cytosol)
   Genes: NGEAGJBI_03146

50. 3-oxoacyl-[acyl-carrier-protein] reductase (n-C18:1)
   3-oxo-cis-vacc-11-enoyl-[acyl-carrier protein] + hydron + NADPH(4-) -> (R)-3-hydroxy-cis-vacc-11-enoyl-[acyl-carrier protein] + NADP(3-)  (cytosol)
   Genes: NGEAGJBI_03144

51. 3-hydroxyacyl-[acyl-carrier-protein] dehydratase (n-C18:1)
   (R)-3-hydroxy-cis-vacc-11-enoyl-[acyl-carrier protein] -> Trans-3-cis-11-vacceoyl-[acyl-carrier protein] + water  (cytosol)
   Genes: NGEAGJBI_02941 or NGEAGJBI_02074

52. Enoyl-[acyl-carrier-protein] reductase (NADH) (n-C18:1)
   Trans-3-cis-11-vacceoyl-[acyl-carrier protein] + hydron + NADH(2-) -> Cis-octadec-11-enoyl-[acyl-carrier protein] (n-C18:1) + NAD(1-)  (cytosol)
   Genes: NGEAGJBI_03488

53. UDP-N-acetyl-D-mannosamine oxidoreductase, EC 1.1.1.336
   water + 2 NAD(1-) + UDP-N-acetyl-alpha-D-mannosamine(2-) -> 3 hydron + 2 NADH(2-) + UDP-N-acetyl-alpha-D-mannosaminouronate(3-)  (cytosol)
   Genes: NGEAGJBI_00992

54. glucose-1-phosphate thymidylyltransferase, EC 2.7.7.24
   dTTP(4-) + D-glucopyranose 1-phosphate(2-) + hydron -> dTDP-alpha-D-glucose(2-) + diphosphate(3-)  (cytosol)
   Genes: NGEAGJBI_00990

55. dTDPglucose 4,6-dehydratase, EC 4.2.1.46
   dTDP-alpha-D-glucose(2-) -> dTDP-4-dehydro-6-deoxy-alpha-D-glucose(2-) + water  (cytosol)
   Genes: NGEAGJBI_00991

56. dTDP-4-dehydrorhamnose 3,5-epimerase, EC 5.1.3.13
   dTDP-4-dehydro-6-deoxy-alpha-D-glucose(2-) -> dTDP-4-dehydro-beta-L-rhamnose(2-)  (cytosol)
   Genes: GAP

57. dTDP-4-dehydrorhamnose reductase, EC 1.1.1.133
   dTDP-4-dehydro-beta-L-rhamnose(2-) + hydron + NADPH(4-) -> dTDP-6-deoxy-beta-L-mannose(2-) + NADP(3-)  (cytosol)
   Genes: GAP

58. 3-oxoacyl-[acyl-carrier-protein] reductase (n-C4:0)
   Acetoacetyl-ACP + hydron + NADPH(4-) <-> (3R)-3-Hydroxyacyl-[acyl-carrier protein] + NADP(3-)  (cytosol)
   Genes: NGEAGJBI_03144

59. 3-hydroxyacyl-[acyl-carrier-protein] dehydratase (n-C4:0)
   (3R)-3-Hydroxyacyl-[acyl-carrier protein] -> But-2-enoyl-[acyl-carrier protein] + water  (cytosol)
   Genes: NGEAGJBI_02941 or NGEAGJBI_02074

60. Enoyl-[acyl-carrier-protein] reductase (NADPH) (n-C4:0)
   But-2-enoyl-[acyl-carrier protein] + hydron + NADPH(4-) -> Butyryl-ACP (n-C4:0ACP) + NADP(3-)  (cytosol)
   Genes: NGEAGJBI_03488

61. 3-oxoacyl-[acyl-carrier-protein] synthase (n-C6:0)
   Butyryl-ACP (n-C4:0ACP) + Malonyl-[acyl-carrier protein] + hydron -> 3-Oxohexanoyl-[acyl-carrier protein] + Acyl carrier protein + carbon dioxide  (cytosol)
   Genes: NGEAGJBI_03146 or NGEAGJBI_04811

62. Acyl-[acyl-carrier-protein] synthetase (n-C14:0)
   Acyl carrier protein + ATP(4-) + tetradecanoate -> Myristoyl-ACP (n-C14:0ACP) + adenosine 5'-monophosphate(2-) + diphosphate(3-)  (cytosol)
   Genes: NGEAGJBI_03145 and NGEAGJBI_00044

63. Fatty-acyl-ACP hydrolase
   Myristoyl-ACP (n-C14:0ACP) + water -> Acyl carrier protein + hydron + tetradecanoate  (cytosol)
   Genes: NGEAGJBI_02273

64. Acyl-[acyl-carrier-protein] synthetase  (n-C14:1)
   Acyl carrier protein + ATP(4-) + myristoleate -> Cis-tetradec-7-enoyl-[acyl-carrier protein] (n-C14:1) + adenosine 5'-monophosphate(2-) + diphosphate(3-)  (cytosol)
   Genes: NGEAGJBI_03145 and NGEAGJBI_00044

65. Fatty-acyl-ACP hydrolase
   Cis-tetradec-7-enoyl-[acyl-carrier protein] (n-C14:1) + water -> Acyl carrier protein + hydron + myristoleate  (cytosol)
   Genes: NGEAGJBI_02273

66. Acyl-[acyl-carrier-protein] synthetase  (n-C16:0)
   Acyl carrier protein + ATP(4-) + hexadecanoate -> Palmitoyl-ACP (n-C16:0ACP) + adenosine 5'-monophosphate(2-) + diphosphate(3-)  (cytosol)
   Genes: NGEAGJBI_03145 and NGEAGJBI_00044

67. Fatty-acyl-ACP hydrolase
   Palmitoyl-ACP (n-C16:0ACP) + water -> Acyl carrier protein + hydron + hexadecanoate  (cytosol)
   Genes: NGEAGJBI_02273

68. Acyl-[acyl-carrier-protein] synthetase  (n-C16:1)
   Acyl carrier protein + ATP(4-) + palmitoleate -> Cis-hexadec-9-enoyl-[acyl-carrier protein] (n-C16:1) + adenosine 5'-monophosphate(2-) + diphosphate(3-)  (cytosol)
   Genes: NGEAGJBI_00044 and NGEAGJBI_03145

69. Fatty-acyl-ACP hydrolase
   Cis-hexadec-9-enoyl-[acyl-carrier protein] (n-C16:1) + water -> Acyl carrier protein + hydron + palmitoleate  (cytosol)
   Genes: NGEAGJBI_02273

70. Acyl-[acyl-carrier-protein] synthetase  (n-C18:1)
   Acyl carrier protein + ATP(4-) + oleate -> Cis-octadec-11-enoyl-[acyl-carrier protein] (n-C18:1) + adenosine 5'-monophosphate(2-) + diphosphate(3-)  (cytosol)
   Genes: NGEAGJBI_03145 and NGEAGJBI_00044

71. Acyl-[acyl-carrier-protein] synthetase  (n-C10:0)
   Acyl carrier protein + ATP(4-) + decanoate -> Decanoyl-ACP (n-C10:0ACP) + adenosine 5'-monophosphate(2-) + diphosphate(3-)  (cytosol)
   Genes: NGEAGJBI_03145 and NGEAGJBI_00044

72. 3-oxoacyl-[acyl-carrier-protein] synthase (n-C12:0)
   Decanoyl-ACP (n-C10:0ACP) + Malonyl-[acyl-carrier protein] + hydron -> 3-Oxododecanoyl-[acyl-carrier protein] + Acyl carrier protein + carbon dioxide  (cytosol)
   Genes: NGEAGJBI_03146 or NGEAGJBI_04811

73. Acyl-[acyl-carrier-protein] synthetase  (n-C8:0)
   Acyl carrier protein + ATP(4-) + octanoate -> Octanoyl-ACP (n-C8:0ACP) + adenosine 5'-monophosphate(2-) + diphosphate(3-)  (cytosol)
   Genes: NGEAGJBI_03145 and NGEAGJBI_00044

74. Fatty-acyl-ACP hydrolase
   Octanoyl-ACP (n-C8:0ACP) + water -> Acyl carrier protein + hydron + octanoate  (cytosol)
   Genes: NGEAGJBI_02273

75. Acyl-[acyl-carrier-protein] synthetase  (n-C18:0)
   Acyl carrier protein + ATP(4-) + octadecanoate -> Octadecanoyl-ACP (n-C18:0ACP) + adenosine 5'-monophosphate(2-) + diphosphate(3-)  (cytosol)
   Genes: NGEAGJBI_03145 and NGEAGJBI_00044

76. Acyl-[acyl-carrier-protein] synthetase  (n-C12:0)
   Acyl carrier protein + ATP(4-) + dodecanoate -> Dodecanoyl-ACP (n-C12:0ACP) + adenosine 5'-monophosphate(2-) + diphosphate(3-)  (cytosol)
   Genes: NGEAGJBI_03145 and NGEAGJBI_00044

77. Fatty-acyl-ACP hydrolase
   Dodecanoyl-ACP (n-C12:0ACP) + water -> Acyl carrier protein + dodecanoate + hydron  (cytosol)
   Genes: NGEAGJBI_02273

78. UTP-glucose-1-phosphate uridylyltransferase (irreversible), EC 2.7.7.64, 2.7.7.9
   D-glucopyranose 1-phosphate(2-) + hydron + UTP(4-) -> diphosphate(3-) + UDP-alpha-D-glucose(2-)  (cytosol)
   Genes: NGEAGJBI_04506

79. undecaprenyl-phosphate glucose phosphotransferase
   ditrans,polycis-undecaprenyl phosphate(2-) + UDP-alpha-D-glucose(2-) <-> alpha-D-glucosyl ditrans,polycis-undecaprenyl diphosphate(2-) + uridine 5'-monophosphate(2-)  (cytosol)
   Genes: NGEAGJBI_04511

80. mannose-1-phosphate guanylyltransferase (GDP), EC 2.7.7.22
   GDP(3-) + hydron + alpha-D-mannose 1-phosphate(2-) -> GDP-alpha-D-mannose(2-) + hydrogenphosphate  (cytosol)
   Genes: NGEAGJBI_04513

81. GDP-D-mannose dehydratase
   GDP-alpha-D-mannose(2-) -> Ecoli_panGEMs__gdpofuc_DUP1 + water  (cytosol)
   Genes: NGEAGJBI_04517

82. GDP-4-dehydro-6-deoxy-D-mannose epimerase
   Ecoli_panGEMs__gdpofuc_DUP1 -> GDP-4-dehydro-6-deoxy-alpha-D-mannose(2-)  (cytosol)
   Genes: NGEAGJBI_04516

83. GDP-mannose mannosyl hydrolase
   GDP-alpha-D-mannose(2-) + water -> GDP(3-) + hydron + D-mannopyranose  (cytosol)
   Genes: NGEAGJBI_04515

84. D-alanine-D-alanine ligase (reversible), EC 6.3.2.4
   2 D-alanine + ATP(4-) <-> ADP(3-) + D-alanyl-D-alanine zwitterion + hydron + hydrogenphosphate  (cytosol)
   Genes: NGEAGJBI_02251 or NGEAGJBI_01984

85. UDP-N-acetylmuramoyl-L-alanyl-D-glutamyl-meso-2,6-diaminopimeloyl-D-alanyl-D-alanine synthetase, EC 6.3.2.10
   D-alanyl-D-alanine zwitterion + ATP(4-) + UDP-N-acetyl-alpha-D-muramoyl-L-alanyl-D-gamma-glutamyl-meso-2,6-diaminoheptanedioate(4-) -> ADP(3-) + hydron + hydrogenphosphate + UDP-N-acetylmuramoyl-L-alanyl-gamma-D-glutamyl-meso-2,6-diaminopimeloyl-D-alanyl-D-alaninate(4-)  (cytosol)
   Genes: NGEAGJBI_01978

86. Enoyl-[acyl-carrier-protein] reductase (NADH) (n-C14:1)
   Trans-3-cis-7-myristoleoyl-[acyl-carrier protein] + hydron + NADH(2-) -> Cis-tetradec-7-enoyl-[acyl-carrier protein] (n-C14:1) + NAD(1-)  (cytosol)
   Genes: NGEAGJBI_03488

87. Enoyl-[acyl-carrier-protein] reductase (NADPH) (n-C18:1)
   Trans-3-cis-11-vacceoyl-[acyl-carrier protein] + hydron + NADPH(4-) -> Cis-octadec-11-enoyl-[acyl-carrier protein] (n-C18:1) + NADP(3-)  (cytosol)
   Genes: NGEAGJBI_03488

88. Enoyl-[acyl-carrier-protein] reductase (NADPH) (n-C18:0)
   Trans-octadec-2-enoyl-[acyl-carrier protein] + hydron + NADPH(4-) -> Octadecanoyl-ACP (n-C18:0ACP) + NADP(3-)  (cytosol)
   Genes: NGEAGJBI_03488

89. Enoyl-[acyl-carrier-protein] reductase (NADPH) (n-C16:1)
   Trans-3-cis-9-palmitoleoyl-[acyl-carrier protein] + hydron + NADPH(4-) -> Cis-hexadec-9-enoyl-[acyl-carrier protein] (n-C16:1) + NADP(3-)  (cytosol)
   Genes: NGEAGJBI_03488

90. Enoyl-[acyl-carrier-protein] reductase (NADPH) (n-C10:0)
   Trans-Dec-2-enoyl-[acyl-carrier protein] + hydron + NADPH(4-) -> Decanoyl-ACP (n-C10:0ACP) + NADP(3-)  (cytosol)
   Genes: NGEAGJBI_03488

91. Fatty-acyl-ACP hydrolase
   Decanoyl-ACP (n-C10:0ACP) + water -> Acyl carrier protein + decanoate + hydron  (cytosol)
   Genes: NGEAGJBI_02273

92. Enoyl-[acyl-carrier-protein] reductase (NADH) (n-C12:1)
   Trans-3-cis-5-dodecenoyl-[acyl-carrier protein] + hydron + NADH(2-) -> Cis-dodec-5-enoyl-[acyl-carrier protein] (n-C12:1) + NAD(1-)  (cytosol)
   Genes: NGEAGJBI_03488

93. Enoyl-[acyl-carrier-protein] reductase (NADH) (n-C10:0)
   Trans-Dec-2-enoyl-[acyl-carrier protein] + hydron + NADH(2-) -> Decanoyl-ACP (n-C10:0ACP) + NAD(1-)  (cytosol)
   Genes: NGEAGJBI_03488

94. Enoyl-[acyl-carrier-protein] reductase (NADH) (n-C12:0)
   Trans-Dodec-2-enoyl-[acyl-carrier protein] + hydron + NADH(2-) -> Dodecanoyl-ACP (n-C12:0ACP) + NAD(1-)  (cytosol)
   Genes: NGEAGJBI_03488

95. Enoyl-[acyl-carrier-protein] reductase (NADH) (n-C16:0)
   Trans-Hexadec-2-enoyl-[acyl-carrier protein] + hydron + NADH(2-) -> Palmitoyl-ACP (n-C16:0ACP) + NAD(1-)  (cytosol)
   Genes: NGEAGJBI_03488

96. Enoyl-[acyl-carrier-protein] reductase (NADPH) (n-C14:0)
   Trans-Tetradec-2-enoyl-[acyl-carrier protein] + hydron + NADPH(4-) -> Myristoyl-ACP (n-C14:0ACP) + NADP(3-)  (cytosol)
   Genes: NGEAGJBI_03488

97. Enoyl-[acyl-carrier-protein] reductase (NADH) (n-C4:0)
   But-2-enoyl-[acyl-carrier protein] + hydron + NADH(2-) -> Butyryl-ACP (n-C4:0ACP) + NAD(1-)  (cytosol)
   Genes: NGEAGJBI_03488

98. Enoyl-[acyl-carrier-protein] reductase (NADH) (n-C6:0)
   Trans-Hex-2-enoyl-[acyl-carrier protein] + hydron + NADH(2-) -> Hexanoyl-ACP (n-C6:0ACP) + NAD(1-)  (cytosol)
   Genes: NGEAGJBI_03488

99. Enoyl-[acyl-carrier-protein] reductase (NADH) (n-C8:0)
   Trans-Oct-2-enoyl-[acyl-carrier protein] + hydron + NADH(2-) -> Octanoyl-ACP (n-C8:0ACP) + NAD(1-)  (cytosol)
   Genes: NGEAGJBI_03488

100. phospho-N-acetylmuramoyl-pentapeptide-transferase (meso-2,6-diaminopimelate), EC 2.7.8.13
   ditrans,polycis-undecaprenyl phosphate(2-) + UDP-N-acetylmuramoyl-L-alanyl-gamma-D-glutamyl-meso-2,6-diaminopimeloyl-D-alanyl-D-alaninate(4-) -> undecaprenyldiphospho-N-acetylmuramoyl-L-alanyl-D-gamma-glutamyl-meso-2,6-diaminopimeloyl-D-alanyl-D-alanine(4-) + uridine 5'-monophosphate(2-)  (cytosol)
   Genes: NGEAGJBI_01979

101. UDP-N-acetylglucosamine-N-acetylmuramyl-(pentapeptide)pyrophosphoryl-undecaprenol N-acetylglucosamine transferase, EC 2.4.1.227
   UDP-N-acetyl-alpha-D-glucosamine(2-) + undecaprenyldiphospho-N-acetylmuramoyl-L-alanyl-D-gamma-glutamyl-meso-2,6-diaminopimeloyl-D-alanyl-D-alanine(4-) -> hydron + undecaprenyldiphospho-N-acetyl-(N-acetylglucosaminyl)muramoyl-L-alanyl-D-gamma-glutamyl-meso-2,6-diaminopimeloyl-D-alanyl-D-alanine(4-) + UDP(3-)  (cytosol)
   Genes: NGEAGJBI_01982

102. Poly-?-1,6-N-acetyl-D-glucosamine synthase
   Poly-?-1,6-N-acetyl-D-glucosamine + UDP(3-) <-> UDP-N-acetyl-alpha-D-glucosamine(2-)  (cytosol)
   Genes: NGEAGJBI_03067 and NGEAGJBI_03068

103. UDP-N-acetylglucosamine 2-epimerase, EC 5.1.3.14
   UDP-N-acetyl-alpha-D-glucosamine(2-) <-> UDP-N-acetyl-alpha-D-mannosamine(2-)  (cytosol)
   Genes: NGEAGJBI_00993

104. UDP-N-acetylglucosamine:undecaprenylphosphate N-acetylglucosamine -1-phosphate transferase
   UDP-N-acetyl-alpha-D-glucosamine(2-) + ditrans,polycis-undecaprenyl phosphate(2-) -> uridine 5'-monophosphate(2-) + N-acetyl-alpha-D-glucosaminyl-1-diphospho-ditrans,polycis-undecaprenol(2-)  (cytosol)
   Genes: NGEAGJBI_00995

105. UDP-N-acetyl-D-mannosaminuronic acid transferase, EC 2.4.1.180
   UDP-N-acetyl-alpha-D-mannosaminouronate(3-) + N-acetyl-alpha-D-glucosaminyl-1-diphospho-ditrans,polycis-undecaprenol(2-) -> hydron + UDP(3-) + beta-D-ManNAcA-(1->4)-alpha-D-GlcNAc-1-diphospho-ditrans,polycis-undecaprenol(3-)  (cytosol)
   Genes: NGEAGJBI_00984

106. GDP-mannose phyrophosphatase, EC 3.6.1.-, 3.6.1.21
   GDP-alpha-D-mannose(2-) + water -> guanosine 5'-monophosphate(2-) + 2 hydron + alpha-D-mannose 1-phosphate(2-)  (cytosol)
   Genes: NGEAGJBI_04938

107. UDP-N-acetylmuramoyl-L-alanine synthetase, EC 6.3.2.8
   L-alanine + ATP(4-) + UDP-N-acetyl-alpha-D-muramate(3-) -> ADP(3-) + hydron + hydrogenphosphate + UDP-N-acetylmuramoyl-L-alaninate(3-)  (cytosol)
   Genes: NGEAGJBI_01983

108. UDP-N-acetylmuramoyl-L-alanyl-D-glutamate synthetase, EC 6.3.2.9
   ATP(4-) + D-glutamate(1-) + UDP-N-acetylmuramoyl-L-alaninate(3-) -> ADP(3-) + hydron + hydrogenphosphate + UDP-N-acetyl-alpha-D-muramoyl-L-alanyl-D-glutamate(4-)  (cytosol)
   Genes: NGEAGJBI_01980

109. UDP-N-acetylmuramoyl-L-alanyl-D-glutamyl-meso-2,6-diaminopimelate synthetase, EC 6.3.2.13
   meso-2,6-diaminopimelic acid dizwitterion + ATP(4-) + UDP-N-acetyl-alpha-D-muramoyl-L-alanyl-D-glutamate(4-) -> ADP(3-) + hydron + hydrogenphosphate + UDP-N-acetyl-alpha-D-muramoyl-L-alanyl-D-gamma-glutamyl-meso-2,6-diaminoheptanedioate(4-)  (cytosol)
   Genes: NGEAGJBI_01977

110. fatty-acid-CoA ligase (hexadecanoate transport via vectoral Co-A coupling)
   ATP(4-) [cytosol] + coenzyme A(4-) [cytosol] + hydron [periplasm] + hexadecanoate [periplasm] -> adenosine 5'-monophosphate(2-) [cytosol] + hydron [cytosol] + palmitoyl-CoA(4-) [cytosol] + diphosphate(3-) [cytosol]
   Genes: NGEAGJBI_04014 or NGEAGJBI_04119

111. fatty-acid-CoA thioesterase (hexadecanoate), EC 3.1.2.2, 3.1.2.22
   water + palmitoyl-CoA(4-) -> coenzyme A(4-) + hydron + hexadecanoate  (cytosol)
   Genes: NGEAGJBI_02324

112. fatty-acid-CoA ligase (octadecanoate transport via vectoral Co-A coupling)
   ATP(4-) [cytosol] + coenzyme A(4-) [cytosol] + hydron [periplasm] + octadecanoate [periplasm] -> adenosine 5'-monophosphate(2-) [cytosol] + hydron [cytosol] + diphosphate(3-) [cytosol] + stearoyl-CoA(4-) [cytosol]
   Genes: NGEAGJBI_04014 or NGEAGJBI_04119

113. fatty-acid-CoA thioesterase (octadecanoate), EC 3.1.2.2
   water + stearoyl-CoA(4-) -> coenzyme A(4-) + hydron + octadecanoate  (cytosol)
   Genes: NGEAGJBI_02324

114. fatty-acid-CoA ligase (octanoate transport via vectoral Co-A coupling)
   ATP(4-) [cytosol] + coenzyme A(4-) [cytosol] + hydron [periplasm] + octanoate [periplasm] -> adenosine 5'-monophosphate(2-) [cytosol] + hydron [cytosol] + octanoyl-CoA(4-) [cytosol] + diphosphate(3-) [cytosol]
   Genes: NGEAGJBI_04119 or NGEAGJBI_04014

115. fatty-acid-CoA thioesterase (octanoate)
   water + octanoyl-CoA(4-) -> coenzyme A(4-) + hydron + octanoate  (cytosol)
   Genes: NGEAGJBI_02324

116. fatty-acid-CoA ligase (hexanoate transport via vectoral Co-A coupling)
   ATP(4-) [cytosol] + coenzyme A(4-) [cytosol] + hydron [periplasm] + hexanoate [periplasm] -> adenosine 5'-monophosphate(2-) [cytosol] + hydron [cytosol] + hexanoyl-CoA(4-) [cytosol] + diphosphate(3-) [cytosol]
   Genes: NGEAGJBI_04119 or NGEAGJBI_04014

117. fatty-acid-CoA thioesterase (hexanoate)
   water + hexanoyl-CoA(4-) -> coenzyme A(4-) + hydron + hexanoate  (cytosol)
   Genes: NGEAGJBI_02324

118. fatty-acid-CoA ligase (decanoate transport via vectoral Co-A coupling)
   ATP(4-) [cytosol] + coenzyme A(4-) [cytosol] + decanoate [periplasm] + hydron [periplasm] -> adenosine 5'-monophosphate(2-) [cytosol] + decanoyl-CoA(4-) [cytosol] + hydron [cytosol] + diphosphate(3-) [cytosol]
   Genes: NGEAGJBI_04119 or NGEAGJBI_04014

119. fatty-acid-CoA thioesterase (decanoate), EC 3.1.2.2
   decanoyl-CoA(4-) + water -> coenzyme A(4-) + decanoate + hydron  (cytosol)
   Genes: NGEAGJBI_02324

120. fatty-acid-CoA ligase (dodecanoate transport via vectoral Co-A coupling)
   ATP(4-) [cytosol] + coenzyme A(4-) [cytosol] + dodecanoate [periplasm] + hydron [periplasm] -> adenosine 5'-monophosphate(2-) [cytosol] + lauroyl-CoA(4-) [cytosol] + hydron [cytosol] + diphosphate(3-) [cytosol]
   Genes: NGEAGJBI_04014 or NGEAGJBI_04119

121. fatty-acid-CoA thioesterase (dodecanoate), EC 3.1.2.2
   lauroyl-CoA(4-) + water -> coenzyme A(4-) + dodecanoate + hydron  (cytosol)
   Genes: NGEAGJBI_02324

122. fatty-acid-CoA ligase (tetradecanoate transport via vectoral Co-A coupling)
   ATP(4-) [cytosol] + coenzyme A(4-) [cytosol] + hydron [periplasm] + tetradecanoate [periplasm] -> adenosine 5'-monophosphate(2-) [cytosol] + hydron [cytosol] + diphosphate(3-) [cytosol] + myristoyl-CoA(4-) [cytosol]
   Genes: NGEAGJBI_04014 or NGEAGJBI_04119

123. fatty-acid-CoA thioesterase (tetradecanoate), EC 3.1.2.2
   water + myristoyl-CoA(4-) -> coenzyme A(4-) + hydron + tetradecanoate  (cytosol)
   Genes: NGEAGJBI_02324

124. fatty-acid-CoA ligase (octadecenoate transport via vectoral Co-A coupling)
   ATP(4-) [cytosol] + coenzyme A(4-) [cytosol] + hydron [periplasm] + oleate [periplasm] -> adenosine 5'-monophosphate(2-) [cytosol] + hydron [cytosol] + oleoyl-CoA(4-) [cytosol] + diphosphate(3-) [cytosol]
   Genes: NGEAGJBI_04119 or NGEAGJBI_04014

125. fatty-acid-CoA thioesterase (octadecenoate)
   water + oleoyl-CoA(4-) -> coenzyme A(4-) + hydron + oleate  (cytosol)
   Genes: NGEAGJBI_02324

126. fatty-acid-CoA ligase (tetradecenoate transport via vectoral Co-A coupling)
   ATP(4-) [cytosol] + coenzyme A(4-) [cytosol] + hydron [periplasm] + myristoleate [periplasm] -> adenosine 5'-monophosphate(2-) [cytosol] + hydron [cytosol] + diphosphate(3-) [cytosol] + (9Z)-myristoleoyl-CoA(4-) [cytosol]
   Genes: NGEAGJBI_04014 or NGEAGJBI_04119

127. fatty-acid-CoA thioesterase (tetradecenoate)
   water + (9Z)-myristoleoyl-CoA(4-) -> coenzyme A(4-) + hydron + myristoleate  (cytosol)
   Genes: NGEAGJBI_02324

128. fatty-acid-CoA ligase (hexadecenoate transport via vectoral Co-A coupling)
   ATP(4-) [cytosol] + coenzyme A(4-) [cytosol] + hydron [periplasm] + palmitoleate [periplasm] -> adenosine 5'-monophosphate(2-) [cytosol] + hydron [cytosol] + palmitoleoyl-CoA(4-) [cytosol] + diphosphate(3-) [cytosol]
   Genes: NGEAGJBI_04119 or NGEAGJBI_04014

129. fatty-acid-CoA thioesterase (hexadecenoate)
   water + palmitoleoyl-CoA(4-) -> coenzyme A(4-) + hydron + palmitoleate  (cytosol)
   Genes: NGEAGJBI_02324

130. glucosamine-1-phosphate N-acetyltransferase, EC 2.3.1.157, 2.3.1.4
   acetyl-CoA(4-) + alpha-D-glucosamine 1-phosphate(1-) -> N-acetyl-alpha-D-glucosamine 1-phosphate(2-) + coenzyme A(4-) + hydron  (cytosol)
   Genes: NGEAGJBI_01050

131. glutamine-fructose-6-phosphate transaminase, EC 2.6.1.16
   beta-D-fructofuranose 6-phosphate(2-) + L-glutamine -> alpha-D-glucosamine 6-phosphate(1-) + L-glutamate(1-)  (cytosol)
   Genes: NGEAGJBI_01051

132. Ethanolamine ammonia-lyase, EC 4.3.1.7
   ethanolaminium(1+) -> acetaldehyde + ammonium  (cytosol)
   Genes: NGEAGJBI_04920 and NGEAGJBI_04919

133. myo-inositol 1-phosphatase, EC 3.1.3.25
   water + 1D-myo-inositol 1-phosphate(2-) -> myo-inositol + hydrogenphosphate  (cytosol)
   Genes: NGEAGJBI_05017

134. undecaprenyl-diphosphatase
   water + ditrans,polycis-undecaprenyl diphosphate(3-) -> hydron + hydrogenphosphate + ditrans,polycis-undecaprenyl phosphate(2-)  (cytosol)
   Genes: NGEAGJBI_02753 or NGEAGJBI_03477 or NGEAGJBI_00341

135. undecaprenyl-diphosphatase (periplasm)
   water + ditrans,polycis-undecaprenyl diphosphate(3-) -> hydron + hydrogenphosphate + ditrans,polycis-undecaprenyl phosphate(2-)  (periplasm)
   Genes: NGEAGJBI_03477 or NGEAGJBI_00341 or NGEAGJBI_02753

136. 5-keto-4-deoxyuronate isomerase
   5-dehydro-4-deoxy-D-glucuronate -> 3-deoxy-D-glycero-hexo-2,5-diulosonate  (cytosol)
   Genes: NGEAGJBI_00051

137. ?-D-xyloside xylohydrolase
   Isoprimeverose + water -> D-glucopyranose + D-xylopyranose  (cytosol)
   Genes: NGEAGJBI_01140

138. UDPgalactopyranose mutase, EC 5.4.99.9
   UDP-alpha-D-galactose(2-) -> UDP-alpha-D-galactofuranose(2-)  (cytosol)
   Genes: GAP